alpha-Linolenic acid metabolism in Alkaliphilus metalliredigens (strain QYMF)
Subsystem of Path2Models BMID000000141842, a genome-scale metabolic model of Alkaliphilus metalliredigens (strain QYMF). It holds 1 reaction and 1 gene.
The model assigns no subsystems; reactions are grouped by the KEGG pathway of their KEGG reaction, so a group may be only a fragment of its pathway. Arrows are two-way because the pipeline did not curate directions.

1. R07902, EC 3.1.2.20, 3.2.1.-
   H2O + jasmonoyl-CoA <-> H(+) + CoA + (+)-7-iso-jasmonate  (intracellular)
   Genes: MetaCyc_GI5P_334_MONOMER
   KEGG R07902